De Novo Triacylglycerol Biosynthesis TG(14:1(9Z)/20:1(11Z)/22:5(7Z,10Z,13Z,16Z,19Z)) (SMP0073369, PW074385)

Organism: Bos taurus
Category: Metabolic
Propagated by homology from PW021752

Description:
A triglyceride (TG, triacylglycerol, TAG, or triacylglyceride) is an ester derived from glycerol and three fatty acids. Triglycerides are the main constituents of body fat in humans and other animals, as well as vegetable fat. They are also present in the blood to enable the bidirectional transference of adipose fat and blood glucose from the liver, and are a major component of human skin oils (Wikipedia). De novo biosynthesis of triglycerides is also known as the phosphatidic acid pathway, and it is mainly associated with the liver and adipose tissue. All membrane-localized enzymes are coloured dark green in the image. First, dihydroxyacetone phosphate (or glycerone phosphate) from glycolysis is used by the cytosolic enzyme glycerol-3-phosphate dehydrogenase [NAD(+)] to synthesize sn-glycerol 3-phosphate. Second, the mitochondrial outer membrane enzyme glycerol-3-phosphate acyltransferase esterifies an acyl-group to the sn-1 position of sn-glycerol 3-phosphate to form 1-acyl-sn-glycerol 3-phosphate (lysophosphatidic acid or LPA). The next three steps are localized to the endoplasmic reticulum membrane. The enzyme 1-acyl-sn-glycerol-3-phosphate acyltransferase converts LPA into phosphatidic acid (1,2-diacyl-sn-glycerol 3-phosphate) by esterifying an acyl-group to the sn-2 position of the glycerol backbone. Next, magnesium-dependent phosphatidate phosphatase catalyzes the conversion of phosphatidic acid into diacylglycerol. Last, the enzyme diacylglycerol O-acyltransferase synthesizes triacylglycerol from diacylglycerol and a fatty acyl-CoA.

Steps:
1. NADH + Dihydroxyacetone phosphate + Hydrogen Ion => NAD + Glycerol 3-phosphate; catalyst: Glycerol-3-phosphate dehydrogenase [NAD(+)], cytoplasmic (GPD1)
2. Myristoleoyl-CoA + Glycerol 3-phosphate => Coenzyme A + LPA(14:1(9Z)/0:0); catalyst: Dihydroxyacetone phosphate acyltransferase (GNPAT)
3. Transport: LPA(14:1(9Z)/0:0) [Mitochondrial Outer Membrane] => LPA(14:1(9Z)/0:0) [Endoplasmic Reticulum Membrane]
4. Gondoyl-CoA + LPA(14:1(9Z)/0:0) => Coenzyme A + PA(14:1(9Z)/20:1(11Z)); catalyst: 1-acyl-sn-glycerol-3-phosphate acyltransferase alpha (AGPAT1)
5. Water + PA(14:1(9Z)/20:1(11Z)) => DG(14:1(9Z)/20:1(11Z)/0:0) + Phosphate; catalyst: Lipin 1 (LPIN1)
6. Clupanodonoyl-CoA + DG(14:1(9Z)/20:1(11Z)/0:0) => Coenzyme A + TG(14:1(9Z)/20:1(11Z)/22:5(7Z,10Z,13Z,16Z,19Z)); catalyst: Diacylglycerol O-acyltransferase 1 (DGAT1)

Linked pathways:
Glycolysis via Dihydroxyacetone phosphate

Proteins:
Glycerol-3-phosphate dehydrogenase [NAD(+)], cytoplasmic (GPD1, Q5EA88); Dihydroxyacetone phosphate acyltransferase (GNPAT, A4IF87); Lipin 1 (LPIN1, E1BPE8); Diacylglycerol O-acyltransferase 1 (DGAT1, Q8MK44); 1-acyl-sn-glycerol-3-phosphate acyltransferase alpha (AGPAT1, Q95JH2)

Metabolites:
Clupanodonoyl-CoA; Coenzyme A; DG(14:1(9Z)/20:1(11Z)/0:0); Dihydroxyacetone phosphate; Glycerol 3-phosphate; Gondoyl-CoA; Hydrogen Ion; LPA(14:1(9Z)/0:0); Myristoleoyl-CoA; NAD; NADH; PA(14:1(9Z)/20:1(11Z)); Phosphate; TG(14:1(9Z)/20:1(11Z)/22:5(7Z,10Z,13Z,16Z,19Z)); Water

References:
PMID 8944226